One carbon pool by folate in an organism or community that the file does not name
Subsystem of SRR9222338.asm1 (Gibbons-Lab/2021_microbiome_course_data), a genome-scale metabolic model of an organism or community that the file does not name. It holds 3 reactions and 5 genes.
The model file names no subsystems; reactions are grouped by the subsystem or pathway that their identifiers have in BiGG, VMH, KEGG or MetaCyc, so a group may be only a fragment of its pathway.

1. Dihydrofolate reductase (NAD+), EC 1.5.1.3
   7,8-Dihydrofolate + H+ + NADH => NAD+ + 5,6,7,8-Tetrahydrofolate  (cytosol)
   Genes: k79_3506_11 or k79_3506_8

2. Glycine cleavage complex, EC 2.1.2.10
   S Aminomethyldihydrolipoylprotein CH6NS2X + 5,6,7,8-Tetrahydrofolate => Dihydrolipolprotein H2S2X + 5,10-Methylenetetrahydrofolate + Ammonium  (cytosol)
   Genes: k79_4261_22 or k79_4261_57

3. FGFT_1
   N1-(5-Phospho-D-ribosyl)glycinamide + H2O + 5,10-Methenyltetrahydrofolate => N2-Formyl-N1-(5-phospho-D-ribosyl)glycinamide + 2 H+ + 5,6,7,8-Tetrahydrofolate  (cytosol)
   Genes: k79_4324_39